One subsystem of Model Exported from COBRA Toolbox (emilpaulitz/PCM), a genome-scale metabolic model of an organism or community that the file does not name: 4 reactions and 4 genes.

1. Gln synthetase, EC 6.3.1.2
   Adenosine 5-triphosphate + Glutamate + Ammonia → Adenosine 5-diphosphate + Orthophosphate + Glutamine + H+, proton  (chloroplast)
   Genes: ATBur_0_5G36030

2. L-glutamate:ferredoxin oxidoreductase (transaminating), EC 1.4.7.1
   alpha-Ketoglutarate, 2-Oxoglutarate + Glutamine + 2 H+, proton + 2 Reduced ferredoxin → 2 Glutamate + 2 Oxidized ferredoxin  (chloroplast)
   Genes: ATBur_0_2G39900

3. L-glutamate:ferredoxin oxidoreductase (transaminating), EC 1.4.7.1
   alpha-Ketoglutarate, 2-Oxoglutarate + Glutamine + 2 H+, proton + 2 Reduced ferredoxin → 2 Glutamate + 2 Oxidized ferredoxin  (chloroplast)
   Genes: ATBur_0_5G13080

4. L-glutamate:ferredoxin oxidoreductase (transaminating), EC 1.4.7.1
   alpha-Ketoglutarate, 2-Oxoglutarate + Glutamine + 2 H+, proton + 2 Reduced ferredoxin → 2 Glutamate + 2 Oxidized ferredoxin  (chloroplast)
   Genes: ATBur_0_5G52300

Genes: ATBur_0_5G36030, ATBur_0_2G39900, ATBur_0_5G13080, ATBur_0_5G52300

Subsystem: MetaCyc:ammonia assimilation cycle II